A KEGG organism pathway
Organism: Acinetobacter baumannii ACICU (Prokaryotes > Bacteria > other Gammaproteobacteria > Acinetobacter)
The steps and any description are KEGG's general ones. This genome's genes are matched to them by orthology.

## Reaction sequence 1 (genes listed for only part of it)
Step 1: Pyruvate => (R)-2-Methylmalate. Reaction R07399. No gene is listed for this step.
Step 2: (R)-2-Methylmalate <=> 2-Methylmaleate. (R)-2-Methylmalate <=> 2-Methylmaleate + H2O (R03896, EC 4.2.1.35). Catalysed by 3-isopropylmalate/(R)-2-methylmalate dehydratase large subunit: ACICU_00425; 3-isopropylmalate/(R)-2-methylmalate dehydratase small subunit: ACICU_00426.
Step 3: 2-Methylmaleate <=> D-erythro-3-Methylmalate. 2-Methylmaleate + H2O <=> D-erythro-3-Methylmalate (R03898, EC 4.2.1.35). Catalysed by 3-isopropylmalate/(R)-2-methylmalate dehydratase large subunit: ACICU_00425; 3-isopropylmalate/(R)-2-methylmalate dehydratase small subunit: ACICU_00426.
Step 4: D-erythro-3-Methylmalate <=> 2-Oxobutanoate. 2-Oxobutanoate + CO2 + NADH + H+ <=> D-erythro-3-Methylmalate + NAD+ (R00994, EC 1.1.1.85). Catalysed by 3-isopropylmalate dehydrogenase: ACICU_00428.

## Further reactions
  Pyruvate => (S)-2-Acetolactate. (S)-2-Acetolactate + CO2 <=> 2 Pyruvate (R00226, EC 2.2.1.6). Catalysed by acetolactate synthase I/II/III large subunit: ACICU_00551, ACICU_00919; acetolactate synthase I/III small subunit: ACICU_00552.
  Itaconate <=> Itaconyl-CoA. ATP + Itaconate + CoA <=> ADP + Orthophosphate + Itaconyl-CoA (R02404, EC 6.2.1.5). Catalysed by succinyl-CoA synthetase alpha subunit: ACICU_02951; succinyl-CoA synthetase beta subunit: ACICU_02952.

The pathway described above: C5-Branched dibasic acid metabolism - Acinetobacter baumannii ACICU
KEGG pathway abc00660
Class: Metabolism > Carbohydrate metabolism
